bin_022 (David-Lee86/min-com-choc): tetrapyrrole biosynthesis II (from glycine)
Organism: an organism or community that the file does not name
4 reactions and 8 genes.

- H+ + glycine + succinyl-CoA → CO2 + coenzyme A + 5-aminolevulinate in the cytosol. Succinyl-CoA:glycine C-succinyl-transferase(decarboxylating), encoded by (bin_022_contig43_2627_3844_+) or (bin_022_contig93_20036_20512_+) or (bin_022_contig62_1540_3006_+) or (bin_022_contig93_20460_21254_+).
- 2 5-aminolevulinate → H+ + 2 H2O + porphobilinogen in the cytosol. 5-Aminolevulinate hydro-lyase(adding 5-aminolevulinate and, encoded by bin_022_contig102_9601_9918_+.
- 4 porphobilinogen + H2O → preuroporphyrinogen + 4 ammonium in the cytosol. Porphobilinogen ammonia-lyase (polymerizing), encoded by (bin_022_contig16_63314_63856_+) or (bin_022_contig16_62808_63251_+) or (bin_022_contig16_64285_64542_+).
- preuroporphyrinogen → uroporphyrinogen-III + H2O in the cytosol. Hydroxymethylbilane hydro-lyase(cyclizing), encoded by bin_022_contig16_64285_64542_+.